galactolipid synthesis, prokaryotic pathway in Arabidopsis thaliana
Subsystem of Model Exported from COBRA Toolbox (emilpaulitz/PCM), a genome-scale metabolic model of Arabidopsis thaliana. It holds 10 reactions and 1 gene.

1. monogalactosyldiacylglycerol synthase (MGDGS_h1), EC 2.4.1.46
   UDP-alpha-D-galactose [chloroplast] + [GL0201] DG(16:0/16:0) [chloroplastMembrane] -> Uridine diphosphate [chloroplast] + H+, proton [chloroplast] + [GL0501] MGDG(16:0/16:0) [chloroplastMembrane]
   Evidence: PMID 11553816

2. palmitoyl-(glycerolipid) 7-desaturase (FAD5_h1), EC 1.14.19.42
   O2, oxygen [chloroplast] + 2 H+, proton [chloroplast] + 2 Reduced ferredoxin [chloroplast] + [GL0501] MGDG(16:0/16:0) [chloroplastMembrane] -> 2 H2O, water [chloroplast] + 2 Oxidized ferredoxin [chloroplast] + [GL0501] MGDG(16:0/16:1(7Z)) [chloroplastMembrane]
   Genes: LOC125205438
   Evidence: PMID 15579662

3. palmitoyl-(glycerolipid) 7-desaturase (FAD5_h2), EC 1.14.19.42
   O2, oxygen [chloroplast] + 2 H+, proton [chloroplast] + 2 Reduced ferredoxin [chloroplast] + [GL0501] MGDG(16:0/16:1(7Z)) [chloroplastMembrane] -> 2 H2O, water [chloroplast] + 2 Oxidized ferredoxin [chloroplast] + [GL0501] MGDG(16:1(7Z)/16:1(7Z)) [chloroplastMembrane]
   Genes: LOC125205438
   Evidence: PMID 15579662

4. omega-6 fatty acid desaturase, chloroplastic (FAD6_h1), EC 1.14.19.23
   O2, oxygen [chloroplast] + 2 H+, proton [chloroplast] + 2 Reduced ferredoxin [chloroplast] + [GL0501] MGDG(16:1(7Z)/16:1(7Z)) [chloroplastMembrane] -> 2 H2O, water [chloroplast] + 2 Oxidized ferredoxin [chloroplast] + [GL0501] MGDG(16:1(7Z)/16:2(7Z,10Z)) [chloroplastMembrane]

5. omega-6 fatty acid desaturase, chloroplastic (FAD6_h2), EC 1.14.19.23
   O2, oxygen [chloroplast] + 2 H+, proton [chloroplast] + 2 Reduced ferredoxin [chloroplast] + [GL0501] MGDG(16:1(7Z)/16:2(7Z,10Z)) [chloroplastMembrane] -> 2 H2O, water [chloroplast] + 2 Oxidized ferredoxin [chloroplast] + [GL0501] MGDG(16:2(7Z,10Z)/16:2(7Z,10Z)) [chloroplastMembrane]

6. digalactosyldiacylglycerol synthase (DGDGS_h5), EC 2.4.1.241
   UDP-alpha-D-galactose [chloroplast] + [GL0501] MGDG(16:2(7Z,10Z)/16:2(7Z,10Z)) [chloroplastMembrane] -> Uridine diphosphate [chloroplast] + H+, proton [chloroplast] + [GL0501] DGDG(16:2(7Z,10Z)/16:2(7Z,10Z)) [chloroplastMembrane]

7. palmitoyl-(glycerolipid) 7-desaturase (FAD5_h3), EC 1.14.19.42
   O2, oxygen [chloroplast] + 2 H+, proton [chloroplast] + 2 Reduced ferredoxin [chloroplast] + [GL0501] MGDG(18:1(9Z)/16:0), prokaryotic [chloroplastMembrane] -> 2 H2O, water [chloroplast] + 2 Oxidized ferredoxin [chloroplast] + [GL0501] MGDG(18:1(9Z)/16:1(7Z)), prokaryotic [chloroplastMembrane]
   Genes: LOC125205438
   Evidence: PMID 15579662

8. sn-2 acyl-lipid omega-3 desaturase, chloroplastic (FAD7_8_h7), EC 1.14.19.35
   O2, oxygen [chloroplast] + 2 H+, proton [chloroplast] + 2 Reduced ferredoxin [chloroplast] + [GL0501] DGDG(16:2(7Z,10Z)/16:2(7Z,10Z)) [chloroplastMembrane] -> 2 H2O, water [chloroplast] + 2 Oxidized ferredoxin [chloroplast] + [GL0501] DGDG(16:2(7Z,10Z)/16:3(7Z,10Z,13Z)) [chloroplastMembrane]
   Evidence: PMID 15545277

9. monogalactosyldiacylglycerol synthase (MGDGS_h2), EC 2.4.1.46
   UDP-alpha-D-galactose [chloroplast] + [GL0201] DG(18:1(9Z)/16:0), prokaryotic [chloroplastMembrane] -> Uridine diphosphate [chloroplast] + H+, proton [chloroplast] + [GL0501] MGDG(18:1(9Z)/16:0), prokaryotic [chloroplastMembrane]
   Evidence: PMID 11553816

10. digalactosyldiacylglycerol synthase (DGDGS_h7), EC 2.4.1.241
   UDP-alpha-D-galactose [chloroplast] + [GL0501] MGDG(18:1(9Z)/16:0), prokaryotic [chloroplastMembrane] -> Uridine diphosphate [chloroplast] + H+, proton [chloroplast] + [GL0501] DGDG(18:1(9Z)/16:0), prokaryotic [chloroplastMembrane]